Sulfur cycle - Labrenzia sp. CP4
KEGG pathway lap01320
Organism: Labrenzia sp. CP4 (Prokaryotes > Bacteria > Alphaproteobacteria > Labrenzia)
Projected from a reference pathway through KEGG orthologs, so not all of it need apply to this organism.
Only part of this genome's gene assignments is listed here.
Class: Pathway map

Assimilatory sulfate reduction, sulfate => H2S (module M00176, partly present):
1. Sulfate => Adenylyl sulfate. ATP + Sulfate <=> Diphosphate + Adenylyl sulfate (R00529, EC 2.7.7.4). Catalysed by bifunctional enzyme CysN/CysC: ACP90_19645; sulfate adenylyltransferase subunit 2: ACP90_19650.
2. Adenylyl sulfate => 3'-Phosphoadenylyl sulfate. ATP + Adenylyl sulfate <=> ADP + 3'-Phosphoadenylyl sulfate (R00509, EC 2.7.1.25). Catalysed by bifunctional enzyme CysN/CysC: ACP90_19645.
3. 3'-Phosphoadenylyl sulfate => Sulfite. Thioredoxin + 3'-Phosphoadenylyl sulfate <=> Thioredoxin disulfide + Sulfite + Adenosine 3',5'-bisphosphate (R02021, EC 1.8.4.8). Catalysed by phosphoadenosine phosphosulfate reductase: ACP90_23840.
4. Sulfite => Hydrogen sulfide. Hydrogen sulfide + 3 NADP+ + 3 H2O <=> Sulfite + 3 NADPH + 3 H+ (R00858, EC 1.8.1.2). Catalysed by sulfite reductase (NADPH) hemoprotein beta-component: ACP90_23845.

Further reactions:
Thiosulfate => Sulfate. Thiosulfate + 5 H2O + 8 Ferricytochrome c <=> 2 Sulfate + 8 Ferrocytochrome c + 10 H+ (R10151). Catalysed by L-cysteine S-thiosulfotransferase: ACP90_06505; L-cysteine S-thiosulfotransferase: ACP90_06520; S-sulfosulfanyl-L-cysteine sulfohydrolase: ACP90_06500; S-disulfanyl-L-cysteine oxidoreductase SoxD: ACP90_06490.
Hydrogen sulfide => L-Cysteine. O-Acetyl-L-serine + Hydrogen sulfide <=> L-Cysteine + Acetate (R00897, EC 2.5.1.47). Catalysed by cysteine synthase: ACP90_00320, ACP90_10540, ACP90_15515.
Links S,S-Dimethyl-beta-propiothetin and Acrylic acid + Dimethyl sulfide. S,S-Dimethyl-beta-propiothetin <=> Dimethyl sulfide + Acrylic acid (R02574, EC 4.4.1.3). Catalysed by dimethylpropiothetin dethiomethylase: ACP90_08210.

Modules complete in this genome:
Cysteine biosynthesis, serine => cysteine (M00021)
Sulfur oxidation, SOX system, thiosulfate => sulfate (M00595)
